CoA synthesis in Streptococcus agalactiae FSL S3 023
Subsystem of AGORA2 Streptococcus agalactiae FSL S3 023, a genome-scale metabolic model of Streptococcus agalactiae FSL S3 023, version 2.01. It holds 10 reactions and 11 genes.

1. 2 dehydropantoate formaldehyde lyase 3 methyl 2 oxobutanoate forming (2DHPL)
   2-Dehydropantoate ⇌ 3-methyl-2-oxobutanoate + formaldehyde  (cytosol)
   Genes: SAG0036_RS120195

2. acyl-carrier protein synthase (ACPS1), EC 2.7.8.7
   apoprotein + Coenzyme A → acyl carrier protein + proton + adenosine 3,5-bismonophosphate(4-)  (cytosol)
   Genes: SAG0036_RS115500 or (WP_000448264.1 or SAG0036_RS115575)

3. 2-dehydropantoate 2-reductase (DPR), EC 1.1.1.169
   2-Dehydropantoate + proton + Nicotinamide adenine dinucleotide phosphate - reduced → Nicotinamide adenine dinucleotide phosphate + (R)-Pantoate  (cytosol)
   Genes: 1154794.3.1236.peg

4. Pantothenate Kinase (PNTK), EC 2.7.1.33
   ATP + (R)-Pantothenate → D-4-Phosphopantothenate + ADP + proton  (cytosol)
   Genes: 1154794.3.1359_7.peg

5. Phosphopantothenate-Cysteine Ligase (PPNCL3), EC 6.3.2.-, 6.3.2.5
   D-4-Phosphopantothenate + ATP + L-cysteine → N-((R)-4-Phosphopantothenoyl)-L-cysteine + AMP + proton + Diphosphate  (cytosol)
   Genes: SAG0036_RS111580

6. Phosphopantothenoylcysteine Decarboxylase (PPCDC), EC 4.1.1.36
   N-((R)-4-Phosphopantothenoyl)-L-cysteine + proton → Carbon dioxide + Pantetheine 4-phosphate  (cytosol)
   Genes: 1154794.3.1855.peg

7. Phosphopantetheine Adenylyltransferase (Ec 2.7.7.3) (PTPAT)
   ATP + proton + Pantetheine 4-phosphate → Dephospho-CoA + Diphosphate  (cytosol)
   Genes: 1154794.3.464_15.peg

8. Dephospho Coenzyme A Kinase (DPCOAK), EC 2.7.1.24
   ATP + Dephospho-CoA → ADP + Coenzyme A + proton  (cytosol)
   Genes: 1154794.3.851_12.peg

9. ATP:Pantothenate 4-Phosphotransferase (r0578), EC 2.7.1.33
   ATP + pantetheine ⇌ ADP + proton + Pantetheine 4-phosphate  (cytosol)
   Genes: 1154794.3.1359_7.peg

10. (R)-4-Phosphopantothenate:L-Cysteine Ligase Ec:6.3.2.5 (r0671)
   D-4-Phosphopantothenate + CTP + L-cysteine → N-((R)-4-Phosphopantothenoyl)-L-cysteine + CMP + proton + Diphosphate  (cytosol)
   Genes: 1154794.3.1854.peg

Genes: SAG0036_RS120195, SAG0036_RS115500, WP_000448264.1, SAG0036_RS115575, 1154794.3.851_12.peg, 1154794.3.1236.peg, 1154794.3.1359_7.peg, 1154794.3.1855.peg, SAG0036_RS111580, 1154794.3.464_15.peg, 1154794.3.1854.peg